One subsystem of SRR9219925.asm1 (Gibbons-Lab/2021_microbiome_course_data), a genome-scale metabolic model of an organism or community that the file does not name: 16 reactions and 22 genes.
The model file names no subsystems; reactions are grouped by the subsystem or pathway that their identifiers have in BiGG, VMH, KEGG or MetaCyc, so a group may be only a fragment of its pathway.

1. Aminopropanol dehydrogenase reversible, EC 1.1.1.75, 2.3.1.37
   Aminoacetone + H+ + NADH <=> 1-Aminopropan-2-ol + NAD+  (cytosol)

2. Aspartate kinase, EC 2.7.2.4
   L-Aspartate + ATP <=> 4-Phospho-L-aspartate + ADP  (cytosol)
   Genes: k141_151_12 or k141_227_122 or k141_690_34

3. Aspartate-semialdehyde dehydrogenase, EC 1.2.1.11
   L-Aspartate 4-semialdehyde + NADP+ + Phosphate <=> 4-Phospho-L-aspartate + H+ + NADPH  (cytosol)
   Genes: k141_865_10

4. L-allo-threonine dehydrogenase, EC 1.1.1.381
   L-Allo-threonine + NADP+ <=> L-2-Amino-3-oxobutanoate + H+ + NADPH  (cytosol)

5. Homoserine dehydrogenase (NADPH), EC 1.1.1.3
   L-Homoserine + NADP+ <=> L-Aspartate 4-semialdehyde + H+ + NADPH  (cytosol)
   Genes: k141_151_12 or k141_227_122 or k141_501_58

6. Dihydrodipicolinate synthase
   L-Aspartate 4-semialdehyde + Pyruvate => 2,3-Dihydrodipicolinate + 2 H2O + H+  (cytosol)
   Genes: k141_227_108 or k141_854_13

7. Dihydrodipicolinate reductase (NADPH), EC 1.3.1.26
   2,3-Dihydrodipicolinate + H+ + NADPH => NADP+ + 2,3,4,5-Tetrahydrodipicolinate  (cytosol)
   Genes: k141_227_109

8. Tetrahydrodipicolinate succinylase, EC 2.3.1.117
   H2O + Succinyl-CoA + 2,3,4,5-Tetrahydrodipicolinate => CoA + N-Succinyl-2-L-amino-6-oxoheptanedioate  (cytosol)

9. Succinyldiaminopimelate transaminase, EC 2.6.1.17
   2-Oxoglutarate + N-Succinyl-LL-2,6-diaminoheptanedioate <=> L-Glutamate + N-Succinyl-2-L-amino-6-oxoheptanedioate  (cytosol)
   Genes: k141_227_91 or k141_462_32 or k141_481_11 or k141_553_15 or k141_690_52

10. Succinyl-diaminopimelate desuccinylase, EC 3.5.1.18
   H2O + N-Succinyl-LL-2,6-diaminoheptanedioate => LL-2,6-Diaminoheptanedioate + Succinate  (cytosol)
   Genes: k141_714_4

11. Diaminopimelate epimerase, EC 5.1.1.7
   LL-2,6-Diaminoheptanedioate <=> Meso-2,6-Diaminoheptanedioate  (cytosol)
   Genes: k141_141_7 or k141_227_118

12. Diaminopimelate decarboxylase, EC 4.1.1.20
   Meso-2,6-Diaminoheptanedioate + H+ => CO2 + L-Lysine  (cytosol)
   Genes: k141_690_47

13. Lysine decarboxylase, EC 4.1.1.18
   H+ + L-Lysine => 1,5-Diaminopentane + CO2  (cytosol)
   Genes: k141_210_38 or k141_878_10

14. L-allo-Threonine Aldolase
   L-Allo-threonine => Acetaldehyde + Glycine  (cytosol)
   Genes: k141_716_13

15. Threonine synthase, EC 4.2.3.1
   H2O + O-Phospho-L-homoserine => Phosphate + L-Threonine  (cytosol)
   Genes: k141_77_12

16. Threonine aldolase, EC 4.1.2.48, 4.1.2.5
   L-Threonine => Acetaldehyde + Glycine  (cytosol)
   Genes: k141_716_13 or k141_815_3

Subsystem: Threonine and Lysine Metabolism